6-hydroxymethyl-dihydropterin diphosphate biosynthesis II (Methanocaldococcus) in Blautia sp. UBA2945
Subsystem of 1946118.0 (lanl/friendlyNets), a genome-scale metabolic model of Blautia sp. UBA2945. It holds 3 reactions.
The model file names no subsystems; reactions are grouped by the subsystem or pathway that their identifiers have in BiGG, VMH, KEGG or MetaCyc, so a group may be only a fragment of its pathway.

- H2O + GTP -> PPi + Formate + 2 H+ + (4R)-4-[(S)-(2-amino-4-oxo-3,4,7,8-tetrahydropteridin-6-yl)(hydroxy)methyl]-1,3,2-dioxaphospholan-2-olate 2-oxide in the cytosol. GTP cyclohydrolase IV (EC 3.5.4.39), no gene assigned.
- (4R)-4-[(S)-(2-amino-4-oxo-3,4,7,8-tetrahydropteridin-6-yl)(hydroxy)methyl]-1,3,2-dioxaphospholan-2-olate 2-oxide + H2O -> (1S,2R)-1-(2-amino-4-oxo-3,4,7,8-tetrahydropteridin-6-yl)-1,3-dihydroxypropan-2-yl phosphate + H+ in the cytosol. 7,8-dihydroneopterin 2',3'-cyclic phosphate 2'-phosphodiesterase, no gene assigned.
- H2O + (1S,2R)-1-(2-amino-4-oxo-3,4,7,8-tetrahydropteridin-6-yl)-1,3-dihydroxypropan-2-yl phosphate -> Phosphate + Dihydroneopterin in the cytosol. RXN-12358 (EC 3.6.1.-), no gene assigned.